One subsystem of S88_minglc_871_04-11-2021 (andreas-wagner-uzh/community-assembly-2022), a genome-scale metabolic model of an organism or community that the file does not name: 3 reactions.
The model file names no subsystems; reactions are grouped by the subsystem or pathway that their identifiers have in BiGG, VMH, KEGG or MetaCyc, so a group may be only a fragment of its pathway.

- H2O + NAD + L-Lysine <=> NADH + NH3 + H+ + Allysine in the cytosol. L-Lysine:NAD+ 6-oxidoreductase (deaminating), no gene assigned.
- L-Pipecolate => 2 H+ + delta1-Piperideine-6-L-carboxylate in the cytosol. rxn12064, no gene assigned.
- H2O + cinnm => Tropate in the cytosol. rxn04575, no gene assigned.

Subsystem: Tropane, piperidine and pyridine alkaloid biosynthesis